Propanoate metabolism in Olsenella profusa F019501
Subsystem of AGORA 1.03 Olsenella profusa F019501, a genome-scale metabolic model of Olsenella profusa F019501. It holds 8 reactions and 10 genes.

1. 2-Hydroxybutyrate:NAD+ Oxidoreductase, EC 1.1.1.27
   2-Hydroxybutyrate + Nicotinamide adenine dinucleotide <=> 2-Oxobutanoate + proton + Nicotinamide adenine dinucleotide - reduced  (cytosol)
   Genes: g.207382.CDS.182 or g.207382.CDS.2176

2. 2-Oxobutanoate formate lyase, EC 2.3.1, 2.3.1.54
   2-Oxobutanoate + Coenzyme A => Formate + Propanoyl-CoA  (cytosol)
   Genes: g.207382.CDS.1241 or g.207382.CDS.1447 or g.207382.CDS.1706

3. Phosphate acetyltransferase, EC 2.3.1.222, 2.3.1.8
   hydrogenphosphate + Propanoyl-CoA => Coenzyme A + Propanoyl phosphate  (cytosol)
   Genes: g.207382.CDS.1998

4. Propionate kinase, EC 2.7.2.15
   ADP + Propanoyl phosphate <=> ATP + propionate  (cytosol)
   Genes: g.207382.CDS.1623

5. Acetate Coenzyme A Ligase (ADP-Forming), EC 6.2.1.13
   ATP + Coenzyme A + propionate => ADP + hydrogenphosphate + Propanoyl-CoA  (cytosol)
   Genes: g.207382.CDS.2333 and unknown gene

6. S 2 Methyl 3 oxopropanoyl CoA pyruvate carboxyltransferase
   (S)-methylmalonyl-CoA(5-) + pyruvate <=> Oxaloacetate + Propanoyl-CoA  (cytosol)
   Genes: g.207382.CDS.1037

7. Malonyl CoA pyruvate carboxytransferase
   Malonyl-CoA + pyruvate <=> Acetyl-CoA + Oxaloacetate  (cytosol)
   Genes: g.207382.CDS.1037

8. 3-Oxopropanoate:NADP+ oxidoreductase (decarboxylating, CoA-acetylating)
   Coenzyme A + 3-oxopropanoate + Nicotinamide adenine dinucleotide phosphate <=> proton + Malonyl-CoA + Nicotinamide adenine dinucleotide phosphate - reduced  (cytosol)
   Genes: g.207382.CDS.1405